Fatty acid oxidation in Lactobacillus crispatus MV 3A US
Subsystem of AGORA2 Lactobacillus crispatus MV 3A US, a genome-scale metabolic model of Lactobacillus crispatus MV 3A US, version 2.01. It holds 10 reactions and 6 genes.
Reactions are grouped by the subsystem they have in other AGORA2 strains.

- Acetyl-CoA + Butanoyl-CoA ⇌ 3-Oxohexanoyl-CoA + CoA in the cytoplasm. acetyl-CoA C-acyltransferase (butanoyl-CoA) (r) (EC 2.3.1.16), encoded by HMPREF0508_RS07245 or WP_005725311.1 or HMPREF0508_RS07245. MetaNetX MNXR343.
- Acetyl-CoA + Hexanoyl-CoA (n-C6:0CoA) ⇌ 3-Oxooctanoyl-CoA + CoA in the cytoplasm. acetyl-CoA C-acyltransferase (hexanoyl-CoA) (r) (EC 2.3.1.16), encoded by HMPREF0508_RS07245 or WP_005725311.1. MetaNetX MNXR344.
- Acetyl-CoA + Octanoyl-CoA (n-C8:0CoA) ⇌ 3-Oxodecanoyl-CoA + CoA in the cytoplasm. acetyl-CoA C-acyltransferase (octanoyl-CoA) (r) (EC 2.3.1.16), encoded by HMPREF0508_RS07245 or WP_005725311.1. MetaNetX MNXR345.
- Acetyl-CoA + Decanoyl-CoA (n-C10:0CoA) ⇌ 3-Oxododecanoyl-CoA + CoA in the cytoplasm. acetyl-CoA C-acyltransferase (decanoyl-CoA) (r) (EC 2.3.1.16), encoded by HMPREF0508_RS07245 or WP_005725311.1. MetaNetX MNXR346.
- Acetyl-CoA + Dodecanoyl-CoA (n-C12:0CoA) ⇌ 3-Oxotetradecanoyl-CoA + CoA in the cytoplasm. acetyl-CoA C-acyltransferase (dodecanoyl-CoA) (r) (EC 2.3.1.16), encoded by WP_005725311.1 or HMPREF0508_RS07245. MetaNetX MNXR347.
- Acetyl-CoA + Tetradecanoyl-CoA (n-C14:0CoA) ⇌ 3-oxopalmitoyl-CoA(4-) + CoA in the cytoplasm. acetyl-CoA C-acyltransferase (tetradecanoyl-CoA) (r) (EC 2.3.1.16), encoded by WP_005725311.1 or HMPREF0508_RS07245. MetaNetX MNXR348.
- H2O + O-Acylcarnitine ⇌ R total + L-Carnitine + H+ in the cytoplasm. O-Acylcarnitine acylhydrolase, encoded by HMPREF0508_RS00005.
- Acetyl-CoA + ATP + Bicarbonate → ADP + H+ + Malonyl-CoA + phosphate in the cytoplasm. Acetyl Coenzyme A Carboxylase (EC 6.4.1.2), encoded by WP_005725205.1. Rhea 11311; KEGG R00742; MetaNetX MNXR95219.
- acyl carrier protein + H+ + octadecanoate (n-C18:0) → H2O + Octadecanoyl-ACP (n-C18:0ACP) in the cytoplasm. fatty-acyl-ACP hydrolase, reversed (EC 3.1.4.14), no gene assigned. MetaNetX MNXR47367.
- O2 + Palmitoyl-CoA (n-C16:0CoA) + All-trans-Retinol → Retinyl Palmitate + CoA + H2O in the cytoplasm. Palmitoyl-CoA:retinol O-acyltransferase, encoded by HMPREF0508_RS00280 or WP_005724507.1.